# Cardiolipin Biosynthesis CL(16:0/18:1(11Z)/16:1(9Z)/18:1(9Z)) (SMP0077355, PW078371)

Organism: Bos taurus
Category: Metabolite Pathway / Metabolic
Propagated by homology from SMP0027158

## Summary
Cardiolipin (CL) is an important component of the inner mitochondrial membrane where it constitutes about 20% of the total lipid composition. It is essential for the optimal function of numerous enzymes that are involved in mitochondrial energy metabolism. (Wikipedia) Cardiolipin biosynthesis occurs mainly in the mitochondria, but there also exists an alternative synthesis route for CDP-diacylglycerol that takes place in the endoplasmic reticulum. This second route may supplement this pathway. All membrane-localized enzymes are coloured dark green in the image. First, dihydroxyacetone phosphate (or glycerone phosphate) from glycolysis is used by the cytosolic enzyme glycerol-3-phosphate dehydrogenase [NAD(+)] to synthesize sn-glycerol 3-phosphate. Second, the mitochondrial outer membrane enzyme glycerol-3-phosphate acyltransferase esterifies an acyl-group to the sn-1 position of sn-glycerol 3-phosphate to form 1-acyl-sn-glycerol 3-phosphate (lysophosphatidic acid or LPA). Third, the enzyme 1-acyl-sn-glycerol-3-phosphate acyltransferase converts LPA into phosphatidic acid (PA or 1,2-diacyl-sn-glycerol 3-phosphate) by esterifying an acyl-group to the sn-2 position of the glycerol backbone. PA is then transferred to the inner mitochondrial membrane to continue cardiolipin synthesis. Fourth, magnesium-dependent phosphatidate cytidylyltransferase catalyzes the conversion of PA into CDP-diacylglycerol. Fifth, CDP-diacylglycerol--glycerol-3-phosphate 3-phosphatidyltransferase synthesizes phosphatidylglycerophosphate (PGP). Sixth, phosphatidylglycerophosphatase and protein-tyrosine phosphatase dephosphorylates PGP to form phosphatidylglycerol (PG). Last, cardiolipin synthase catalyzes the synthesis of cardiolipin by transferring a phosphatidyl group from a second CDP-diacylglycerol to PG. It requires a divalent metal cation cofactor.

## Reactions
1. NADH + Dihydroxyacetone phosphate + Hydrogen Ion => NAD + Glycerol 3-phosphate; catalysed by Glycerol-3-phosphate dehydrogenase [NAD(+)], cytoplasmic (GPD1)
2. Palmityl-CoA + Glycerol 3-phosphate => Coenzyme A + LPA(16:0/0:0); catalysed by Dihydroxyacetone phosphate acyltransferase (GNPAT)
3. LPA(16:0/0:0) + cis-Vaccenoyl-CoA => Coenzyme A + PA(16:0/18:1(11Z)); catalysed by 1-acyl-sn-glycerol-3-phosphate acyltransferase delta (AGPAT4)
4. Transport: PA(16:0/18:1(11Z)) [Mitochondrial Outer Membrane] => PA(16:0/18:1(11Z)) [Mitochondrial Inner Membrane]
5. Cytidine triphosphate + PA(16:0/18:1(11Z)) => CDP-DG(16:0/18:1(11Z)) + Pyrophosphate; catalysed by Phosphatidate cytidylyltransferase 2 (CDS2); EC 2.7.7.41
6. CDP-DG(16:0/18:1(11Z)) + Glycerol 3-phosphate => Cytidine monophosphate + PGP(16:0/18:1(11Z)); catalysed by CDP-diacylglycerol--glycerol-3-phosphate 3-phosphatidyltransferase, mitochondrial (PGS1); EC 2.7.8.5
7. Water + PGP(16:0/18:1(11Z)) => PG(16:0/18:1(11Z)) + Phosphate; catalysed by Protein tyrosine phosphatase, mitochondrial 1 (PTPMT1)
8. PG(16:0/18:1(11Z)) + CDP-DG(16:1(9Z)/18:1(9Z)) => Cytidine monophosphate + CL(16:0/18:1(11Z)/16:1(9Z)/18:1(9Z)); catalysed by CRLS1 protein (CRLS1)

## Linked pathways
Glycolysis via Dihydroxyacetone phosphate

## Proteins
Glycerol-3-phosphate dehydrogenase [NAD(+)], cytoplasmic (GPD1, Q5EA88); Phosphatidate cytidylyltransferase 2 (CDS2, A0JNC1); Dihydroxyacetone phosphate acyltransferase (GNPAT, A4IF87); CDP-diacylglycerol--glycerol-3-phosphate 3-phosphatidyltransferase, mitochondrial (PGS1, Q2KJ28); CRLS1 protein (CRLS1, A5PJS7); Protein tyrosine phosphatase, mitochondrial 1 (PTPMT1, Q2NKZ7); 1-acyl-sn-glycerol-3-phosphate acyltransferase delta (AGPAT4, Q5E9R2)

## Metabolites
CDP-DG(16:0/18:1(11Z)); CDP-DG(16:1(9Z)/18:1(9Z)); CL(16:0/18:1(11Z)/16:1(9Z)/18:1(9Z)); Coenzyme A; Cytidine monophosphate; Cytidine triphosphate; Dihydroxyacetone phosphate; Glycerol 3-phosphate; Hydrogen Ion; LPA(16:0/0:0); NAD; NADH; PA(16:0/18:1(11Z)); PG(16:0/18:1(11Z)); PGP(16:0/18:1(11Z)); Palmityl-CoA; Phosphate; Pyrophosphate; Water; cis-Vaccenoyl-CoA

## References
PMID 22409430, PMID 16305752, PMID 19393038